AGORA2 Salmonella enterica subsp enterica serovar Typhimurium str U288: Histidine metabolism
Organism: Salmonella enterica subsp enterica serovar Typhimurium str U288
16 reactions and 22 genes.

1. ATP phosphoribosyltransferase, EC 2.4.2.17
   ATP + 5-Phospho-alpha-D-ribose 1-diphosphate → Diphosphate + 1-(5-Phosphoribosyl)-ATP  (cytosol)
   Genes: 1171376.3.1419_1.peg

2. phosphoribosyl-ATP pyrophosphatase, EC 3.6.1.31
   H2O + 1-(5-Phosphoribosyl)-ATP → H+ + Diphosphate + 1-(5-Phosphoribosyl)-AMP  (cytosol)
   Genes: 1171376.3.1425_5_4.peg

3. phosphoribosyl-AMP cyclohydrolase, EC 3.5.4.19
   H2O + 1-(5-Phosphoribosyl)-AMP → 1-(5-Phosphoribosyl)-5-[(5-phosphoribosylamino)methylideneamino]imidazole-4-carboxamide  (cytosol)
   Genes: 1171376.3.1425_5_4.peg

4. 1-(5-phosphoribosyl)-5-[(5-phosphoribosylamino)methylideneamino)imidazole-4-carboxamide isomerase, EC 5.3.1.16
   1-(5-Phosphoribosyl)-5-[(5-phosphoribosylamino)methylideneamino]imidazole-4-carboxamide ⇌ 5-[(5-phospho-1-deoxyribulos-1-ylamino)methylideneamino]-1-(5-phosphoribosyl)imidazole-4-carboxamide  (cytosol)
   Genes: 1171376.3.1423_6.peg

5. Imidazole-glycerol-3-phosphate synthase, EC 2.4.2.-
   L-glutamine + 5-[(5-phospho-1-deoxyribulos-1-ylamino)methylideneamino]-1-(5-phosphoribosyl)imidazole-4-carboxamide → 5-Amino-1-(5-Phospho-D-ribosyl)imidazole-4-carboxamide + D-erythro-1-(Imidazol-4-yl)glycerol 3-phosphate + L-glutamate + H+  (cytosol)
   Genes: 1171376.3.1422_7.peg

6. imidazoleglycerol-phosphate dehydratase, EC 4.2.1.19
   D-erythro-1-(Imidazol-4-yl)glycerol 3-phosphate → H2O + 3-(Imidazol-4-yl)-2-oxopropyl phosphate  (cytosol)
   Genes: 1171376.3.1421_11_8.peg

7. Histidinol-phosphate aminotransferase (EC 2.6.1.9)
   2-Oxoglutarate + L-Histidinol phosphate ⇌ L-glutamate + 3-(Imidazol-4-yl)-2-oxopropyl phosphate  (cytosol)
   Genes: 1171376.3.1420_9.peg

8. Histidase, EC 4.3.1.3
   L-histidine → Ammonium + Urocanate  (cytosol)
   Genes: WP_001095227.1 or STU288_RS10620

9. Urocanase, EC 4.2.1.49
   H2O + Urocanate → 4-Imidazolone-5-propanoate  (cytosol)

10. Imidazolonepropionase, EC 3.5.2.7
   4-Imidazolone-5-propanoate + H2O → N-Formimidoyl-L-glutamate + H+  (cytosol)
   Genes: (STU288_RS10640 or WP_001249472.1) or WP_071776747.1

11. formimidoylglutamase, EC 3.5.3.8
   N-Formimidoyl-L-glutamate + H2O + H+ → Formamide + L-glutamate  (cytosol)
   Genes: STU288_RS10635 or STU288_RS21270

12. Histidine Decarboxylase, EC 4.1.1.22, 4.1.1.28
   H+ + L-histidine → CO2 + Histamine  (cytosol)
   Genes: STU288_RS20995 or WP_001005548.1

13. histidinol-phosphatase, EC 3.1.3.15
   H2O + L-Histidinol phosphate → L-Histidinol + phosphate  (cytosol)
   Genes: 1171376.3.1421_11_8.peg

14. Imidazole Acetaldeyde Dehydrogenase, EC 1.2.1.3
   H2O + imidazole-4-acetaldehyde + NAD+ → 2 H+ + imidazol-4-ylacetate + NADH  (cytosol)
   Genes: WP_000153505.1 or STU288_RS16040 or WP_001097680.1 or WP_000183985.1

15. iad[c] amidohydrolase, EC 3.5.1.4
   H2O + Indole-3-acetamide → indole-3-acetate + Ammonium  (cytosol)
   Genes: STU288_RS13335 or STU288_RS11440

16. N-Formyl-L-aspartate amidohydrolase
   H2O + N-Formyl-L-aspartate ⇌ L-aspartate + Formate  (cytosol)
   Genes: STU288_RS02905

Genes: 1171376.3.1419_1.peg, STU288_RS10635, STU288_RS21270, WP_001095227.1, STU288_RS10620, STU288_RS20995, WP_001005548.1, 1171376.3.1421_11_8.peg, 1171376.3.1420_9.peg, 1171376.3.1422_7.peg, WP_000153505.1, STU288_RS16040, WP_001097680.1, WP_000183985.1, STU288_RS13335, STU288_RS11440, STU288_RS10640, WP_001249472.1, WP_071776747.1, STU288_RS02905, 1171376.3.1425_5_4.peg, 1171376.3.1423_6.peg